# Cardiolipin Biosynthesis CL(18:1(11Z)/18:1(11Z)/18:3(6Z,9Z,12Z)/20:3(8Z,11Z,14Z)) (SMP0085055, PW086073)

Organism: Caenorhabditis elegans
Category: Metabolite Pathway / Metabolic

## Description
Cardiolipin (CL) is an important component of the inner mitochondrial membrane where it constitutes about 20% of the total lipid composition. It is essential for the optimal function of numerous enzymes that are involved in mitochondrial energy metabolism (Wikipedia). Cardiolipin biosynthesis occurs mainly in the mitochondria, but there also exists an alternative synthesis route for CDP-diacylglycerol that takes place in the endoplasmic reticulum. This second route may supplement this pathway. All membrane-localized enzymes are coloured dark green in the image. First, dihydroxyacetone phosphate (or glycerone phosphate) from glycolysis is used by the cytosolic enzyme glycerol-3-phosphate dehydrogenase [NAD(+)] to synthesize sn-glycerol 3-phosphate. Second, the mitochondrial outer membrane enzyme glycerol-3-phosphate acyltransferase esterifies an acyl-group to the sn-1 position of sn-glycerol 3-phosphate to form 1-acyl-sn-glycerol 3-phosphate (lysophosphatidic acid or LPA). Third, the enzyme 1-acyl-sn-glycerol-3-phosphate acyltransferase converts LPA into phosphatidic acid (PA or 1,2-diacyl-sn-glycerol 3-phosphate) by esterifying an acyl-group to the sn-2 position of the glycerol backbone. PA is then transferred to the inner mitochondrial membrane to continue cardiolipin synthesis. Fourth, magnesium-dependent phosphatidate cytidylyltransferase catalyzes the conversion of PA into CDP-diacylglycerol. Fifth, CDP-diacylglycerol--glycerol-3-phosphate 3-phosphatidyltransferase synthesizes phosphatidylglycerophosphate (PGP). Sixth, phosphatidylglycerophosphatase and protein-tyrosine phosphatase dephosphorylates PGP to form phosphatidylglycerol (PG). Last, cardiolipin synthase catalyzes the synthesis of cardiolipin by transferring a phosphatidyl group from a second CDP-diacylglycerol to PG.

## Proteins
Probable glycerol-3-phosphate dehydrogenase 2 (gpdh-2, P34517); Probable cardiolipin synthase (CMP-forming) (crls-1, O01916); Uncharacterized protein (F13D11.3, Q19388); CDP-diacylglycerol--glycerol-3-phosphate 3-phosphatidyltransferase (pgs-1, Q9BL79); Phosphatidate cytidylyltransferase (cdgs-1, P53439); Putative 1-acyl-sn-glycerol-3-phosphate acyltransferase acl-1 (acl-1, Q93841); Probable glycerol-3-phosphate acyltransferase, mitochondrial (acl-6, Q22949)

## Metabolites
CDP-DG(18:1(11Z)/18:1(11Z)); CDP-DG(18:3(6Z,9Z,12Z)/20:3(8Z,11Z,14Z)); CL(18:1(11Z)/18:1(11Z)/18:3(6Z,9Z,12Z)/20:3(8Z,11Z,14Z)); Coenzyme A; Cytidine monophosphate; Cytidine triphosphate; Dihydroxyacetone phosphate; Glycerol 3-phosphate; Hydrogen Ion; LPA(18:1(11Z)/0:0); NAD; NADH; PA(18:1(11Z)/18:1(11Z)); PG(18:1(11Z)/18:1(11Z)); PGP(18:1(11Z)/18:1(11Z)); Phosphate; Pyrophosphate; Water; cis-Vaccenoyl-CoA

## Reactions and transport
1. NADH + Dihydroxyacetone phosphate + Hydrogen Ion => NAD + Glycerol 3-phosphate; catalysed by Glycerol-3-phosphate dehydrogenase [NAD(+)], cytoplasmic (gpdh-2)
2. Glycerol 3-phosphate + cis-Vaccenoyl-CoA => Coenzyme A + LPA(18:1(11Z)/0:0); catalysed by Probable glycerol-3-phosphate acyltransferase, mitochondrial (acl-6)
3. LPA(18:1(11Z)/0:0) + cis-Vaccenoyl-CoA => Coenzyme A + PA(18:1(11Z)/18:1(11Z)); catalysed by Putative 1-acyl-sn-glycerol-3-phosphate acyltransferase acl-1 (acl-1)
4. Transport: PA(18:1(11Z)/18:1(11Z)) [Mitochondrial Outer Membrane] => PA(18:1(11Z)/18:1(11Z)) [Mitochondrial Inner Membrane]
5. Cytidine triphosphate + PA(18:1(11Z)/18:1(11Z)) => Pyrophosphate + CDP-DG(18:1(11Z)/18:1(11Z)); catalysed by Phosphatidate cytidylyltransferase (cdgs-1); EC 2.7.7.41
6. CDP-DG(18:1(11Z)/18:1(11Z)) + Glycerol 3-phosphate => Cytidine monophosphate + PGP(18:1(11Z)/18:1(11Z)); catalysed by CDP-diacylglycerol--glycerol-3-phosphate 3-phosphatidyltransferase (pgs-1); EC 2.7.8.5
7. Water + PGP(18:1(11Z)/18:1(11Z)) => Phosphate + PG(18:1(11Z)/18:1(11Z)); catalysed by Uncharacterized protein (F13D11.3)
8. CDP-DG(18:3(6Z,9Z,12Z)/20:3(8Z,11Z,14Z)) + PG(18:1(11Z)/18:1(11Z)) => Cytidine monophosphate + CL(18:1(11Z)/18:1(11Z)/18:3(6Z,9Z,12Z)/20:3(8Z,11Z,14Z)); catalysed by Probable cardiolipin synthase (CMP-forming) (crls-1)

## Linked pathways
Glycolysis via Dihydroxyacetone phosphate

## References
PMID 22409430, PMID 28978773, PMID 26121959, PMID 7906398, PMID 9851916, PMID 24449268